One subsystem of AGORA2 Pseudomonas aeruginosa PGPR2, a genome-scale metabolic model of Pseudomonas aeruginosa PGPR2, version 2.01: 8 reactions and 9 genes.
Reactions are grouped by the subsystem they have in other AGORA2 strains.

reaction | equation | compartment | EC | gene rule | PMID
(5-Glutamyl)-peptide:amino-acid 5-glutamyltransferase | L-3-Cyanoalanine + L-glutamate + H+ <=> gamma-Glutamyl-beta-cyanoalanine + H2O | cytoplasm | 2.3.2.2 | PGPR2_04080 | -
(5-Glutamyl)-peptide:amino-acid 5-glutamyltransferase | L-3-Cyanoalanine + L-glutamate + 2 H+ => gamma-Glutamyl-3-aminopropiononitrile + CO2 + H2O | cytoplasm | 2.3.2.2 | PGPR2_04080 | -
Alanyl Aminopeptidase (Cys-Gly) | L-cysteinylglycine + H2O => L-cysteine + Glycine | cytoplasm | 3.4.11.1, 3.4.11.2, 3.4.11.23, 3.4.13.-, 3.4.13.18 | PGPR2_13070 or PGPR2_09960 or PGPR2_08365 or PGPR2_11250 | -
Gamma-Glutamylcysteine Synthetase | ATP + L-cysteine + L-glutamate => ADP + gamma-L-Glutamyl-L-cysteine + H+ + phosphate | cytoplasm | 6.3.2.2 | PGPR2_29670 | -
Glutathione Synthetase | ATP + gamma-L-Glutamyl-L-cysteine + Glycine => ADP + Reduced glutathione + H+ + phosphate | cytoplasm | 6.3.2.3 | PGPR2_04325 | -
Glutathione Peroxidase | 2 Reduced glutathione + Hydrogen peroxide => Oxidized glutathione + 2 H2O | cytoplasm | 1.11.1.9 | PGPR2_21395 | -
glutathione disulfide reductase | 2 Reduced glutathione + NADP+ <=> Oxidized glutathione + H+ + NADPH | cytoplasm | 1.8.1.7 | PGPR2_17780 | -
Gamma-glutamyltransferase | L-cysteinylglycine + L-glutamate => Reduced glutathione + H2O | cytoplasm | 2.3.2.2 | PGPR2_04080 | -

Subsystem: Glutathione metabolism